m9-EX_glyc_e:5.0-deletion_Ar1Context_Model (extrevaro/e-merlin): Valine, leucine, and isoleucine metabolism
Organism: Escherichia coli str. K-12 substr. MG1655
15 reactions and 14 genes.
The model file names no subsystems; reactions are grouped by the subsystem or pathway that their identifiers have in BiGG, VMH, KEGG or MetaCyc, so a group may be only a fragment of its pathway.

reaction | equation | compartment | EC | gene rule | PMID
Acetolactate synthase | H+ + 2 Pyruvate → (S)-2-Acetolactate + CO2 | cytosol | 2.2.1.6 | (ilvI and ilvH) or (ilvN and ilvB) | -
Ketol-acid reductoisomerase (2,3-dihydroxy-3-methylbutanoate) | (R)-2,3-Dihydroxy-3-methylbutanoate + NADP+ ⇌ (S)-2-Acetolactate + H+ + NADPH | cytosol | 1.1.1.383, 1.1.1.86 | ilvC | -
Dihydroxy-acid dehydratase (2,3-dihydroxy-3-methylbutanoate) | (R)-2,3-Dihydroxy-3-methylbutanoate → 3-Methyl-2-oxobutanoate + H2O | cytosol | 4.2.1.9 | ilvD | -
2-isopropylmalate synthase | Acetyl-CoA + 3-Methyl-2-oxobutanoate + H2O → 3-Carboxy-3-hydroxy-4-methylpentanoate + CoA + H+ | cytosol | 2.3.3.13 | leuA | -
2-isopropylmalate hydratase | 2-Isopropylmaleate + H2O ⇌ 3-Carboxy-3-hydroxy-4-methylpentanoate | cytosol | 4.2.1.33 | leuD and leuC | -
Valine transaminase | 2-Oxoglutarate + L-Valine ⇌ 3-Methyl-2-oxobutanoate + L-Glutamate | cytosol | 2.6.1.42, 2.6.1.6 | ilvE | -
Isoleucine transaminase | 2-Oxoglutarate + L-Isoleucine ⇌ (S)-3-Methyl-2-oxopentanoate + L-Glutamate | cytosol | 2.6.1.42 | ilvE | -
Leucine transaminase (irreversible) | 4-Methyl-2-oxopentanoate + L-Glutamate → 2-Oxoglutarate + L-Leucine | cytosol | 2.6.1.42, 2.6.1.6, 2.6.1.67 | ilvE or tyrB | -
3-isopropylmalate dehydrogenase | 3-Carboxy-2-hydroxy-4-methylpentanoate + NAD+ → 3-Carboxy-4-methyl-2-oxopentanoate + H+ + NADH | cytosol | 1.1.1.85 | leuB | -
2-Oxo-4-methyl-3-carboxypentanoate decarboxylation | 3-Carboxy-4-methyl-2-oxopentanoate + H+ → 4-Methyl-2-oxopentanoate + CO2 | cytosol | 1.1.1.85 | none (spontaneous) | -
3-isopropylmalate dehydratase | 3-Carboxy-2-hydroxy-4-methylpentanoate ⇌ 2-Isopropylmaleate + H2O | cytosol | 4.2.1.33 | leuD and leuC | -
L-threonine deaminase | L-Threonine → 2-Oxobutanoate + Ammonium | cytosol | 4.3.1.19 | tdcB or ilvA | -
2-aceto-2-hydroxybutanoate synthase | 2-Oxobutanoate + H+ + Pyruvate → (S)-2-Aceto-2-hydroxybutanoate + CO2 | cytosol | 2.2.1.6 | (ilvI and ilvH) or (ilvN and ilvB) | -
Ketol-acid reductoisomerase (2-Acetolactate) | (S)-2-Aceto-2-hydroxybutanoate + H+ + NADPH ⇌ (R)-2,3-Dihydroxy-3-methylpentanoate + NADP+ | cytosol | 1.1.1.86 | ilvC | -
Dihydroxy-acid dehydratase (2,3-dihydroxy-3-methylpentanoate) | (R)-2,3-Dihydroxy-3-methylpentanoate → (S)-3-Methyl-2-oxopentanoate + H2O | cytosol | 4.2.1.9 | ilvD | -

Genes: ilvI, ilvH, ilvN, ilvB, ilvD, leuB, leuD, leuC, leuA, ilvC, ilvE, tyrB, tdcB, ilvA